# Phosphatidylethanolamine Biosynthesis PE(18:0/20:4(5Z,8Z,11Z,14Z)-OH(19S)) (SMP0127248)

Organism: Homo sapiens
Category: Metabolic

## Description
Phosphatidylethanolamines (PE) are a class of phospholipids that incorporate a phosphoric acid headgroup into a diacylglycerol backbone. They are the second most abundant phospholipid in eukaryotic cell membranes, and contrary to phosphatidylcholine, it is concentrated with phosphatidylserine in the cell membrane's inner leaflet. In Homo sapiens, there exist two phosphatidylethanolamine biosynthesis pathways. In the visualization, all enzymes that are dark green in colour are membrane-localized. The first pathway synthesizes phosphatidylethanolamine from ethanolamine via the Kennedy pathway. First, the cytosol-localized enzyme choline/ethanolamine kinase catalyzes the conversion of choline into phosphocholine. Second, choline-phosphate cytidylyltransferase, localized to the endoplasmic reticulum membrane, catalyzes the conversion of phosphocholine to CDP-choline. Last, choline/ethanolaminephosphotransferase catalyzes phosphatidylcholine biosynthesis from CDP-choline. It requires either magnesium or manganese ions as cofactors. Phosphatidylethanolamine is also synthesized from phosphatidylserine at the mitochondrial inner membrane by phosphatidylserine decarboxylase. Phosphatidylserine, itself, is synthesized using a base-exchange reaction with phosphatidylcholine. This reaction is catalyzed by phosphatidylserine synthase which is located in the endoplasmic reticulum membrane.

## Reactions among these elements
1. Ethanolamine + Adenosine triphosphate => O-Phosphoethanolamine + Adenosine diphosphate + Hydrogen Ion; catalysed by Choline/ethanolamine kinase (CHKA)
2. Cytidine triphosphate + O-Phosphoethanolamine => Pyrophosphate + CDP-ethanolamine; catalysed by Ethanolamine-phosphate cytidylyltransferase (PCYT2)

## Proteins
Choline/ethanolamine kinase (CHKB, Q9Y259); Ethanolamine-phosphate cytidylyltransferase (PCYT2, Q99447); PhosphatidylSerine SYnthase; Choline/EthanolaminePhosphoTransferase

## Genes in the diagram
CHKA, PTDSS1, PISD, CEPT1

## Metabolites
Adenosine diphosphate; Adenosine triphosphate; Carbon dioxide; CDP-ethanolamine; Choline; Cytidine monophosphate; Cytidine triphosphate; Ethanolamine; Hydrogen Ion; L-Serine; O-Phosphoethanolamine; Phosphatidylcholine; Pyrophosphate

## References
PMID 22791820, PMID 10893425, PMID 19915674, PMID 1618328, PMID 16554811, PMID 15489334, PMID 9083101, PMID 14702039